Pyruvate metabolism in Lacticaseibacillus paracasei N1115
Subsystem of Lactobacillus paracasei N1115 (Tjmoutinho/Lactobacillus), a genome-scale metabolic model of Lacticaseibacillus paracasei N1115. It holds 11 reactions and 20 genes.
The model file names no subsystems; reactions are grouped by the subsystem or pathway that their identifiers have in BiGG, VMH, KEGG or MetaCyc, so a group may be only a fragment of its pathway.

- 2 Cytochrome c3+ + D-Lactate <=> Pyruvate + 2 H+ + 2 Cytochrome c2+ in the cytosol. (R)-Lactate:ferricytochrome-c 2-oxidoreductase (EC 1.1.2.4), encoded by 1446494_._3_._peg_._2955 or 1446494_._3_._peg_._590.
- O2 + Phosphate + Pyruvate + H+ => CO2 + H2O2 + Acetylphosphate in the cytosol. Pyruvate:oxygen 2-oxidoreductase (phosphorylating) (EC 1.2.3.3), encoded by 1446494_._3_._peg_._604 or 1446494_._3_._peg_._986.
- NAD + D-Lactate <=> NADH + Pyruvate + H+ in the cytosol. (R)-Lactate:NAD+ oxidoreductase (EC 1.1.1.28), encoded by (1446494_._3_._peg_._2955 or 1446494_._3_._peg_._590) or (1446494_._3_._peg_._2955 or 1446494_._3_._peg_._590).
- 2 Cytochrome c3+ + L-Lactate <=> Pyruvate + 2 H+ + 2 Cytochrome c2+ in the cytosol. (S)-Lactate:ferricytochrome-c 2-oxidoreductase (EC 1.1.2.3), encoded by 1446494_._3_._peg_._1458 or 1446494_._3_._peg_._2477 or 1446494_._3_._peg_._2533 or 1446494_._3_._peg_._426.
- ATP + Phosphate + Pyruvate <=> PPi + AMP + Phosphoenolpyruvate + 2 H+ in the cytosol. ATP:pyruvate,phosphate phosphotransferase (EC 2.7.9.1), encoded by 1446494_._3_._peg_._2280.
- Acetyl-CoA + Formate <=> CoA + Pyruvate in the cytosol. Acetyl-CoA:formate C-acetyltransferase (EC 2.3.1.54), encoded by 1446494_._3_._peg_._1364 or 1446494_._3_._peg_._1362.
- Oxaloacetate + H+ => CO2 + Pyruvate in the cytosol. oxaloacetate carboxy-lyase (pyruvate-forming) (EC 1.1.1.38, 1.1.1.40, 4.1.1.112), encoded by 1446494_._3_._peg_._921 or 1446494_._3_._peg_._913 or 1446494_._3_._peg_._914 or 1446494_._3_._peg_._1276.
- H2O + NAD + L-Lactaldehyde <=> NADH + 2 H+ + L-Lactate in the cytosol. (S)-lactaldehyde:NAD+ oxidoreductase (EC 1.2.1.-, 1.2.1.21, 1.2.1.22), encoded by 1446494_._3_._peg_._2360.
- L-Lactate <=> Formate + Acetaldehyde in the cytosol. (S)-lactate acetaldehyde-lyase (formate-forming) (EC 4.1.2.36), encoded by 1446494_._3_._peg_._130 or 1446494_._3_._peg_._2814.
- NAD + L-Malate => NADH + CO2 + Pyruvate in the cytosol. (S)-malate:NAD+ oxidoreductase (decarboxylating) (EC 1.1.1.38, 1.1.1.39), encoded by 1446494_._3_._peg_._563.
- NADP + L-Malate => NADPH + CO2 + Pyruvate in the cytosol. (S)-Malate:NADP+ oxidoreductase(oxaloacetate-decarboxylating) (EC 1.1.1.40), encoded by 1446494_._3_._peg_._2760.